Vitamins and Cofactor Biosynthesis in an organism or community that the file does not name
Subsystem of SRR9219986.asm1 (Gibbons-Lab/2021_microbiome_course_data), a genome-scale metabolic model of an organism or community that the file does not name. It holds 7 reactions and 6 genes.
The model file names no subsystems; reactions are grouped by the subsystem or pathway that their identifiers have in BiGG, VMH, KEGG or MetaCyc, so a group may be only a fragment of its pathway.

- Adenosyl-cobyric acid + D-1-Aminopropan-2-ol O-phosphate + ATP → Adenosyl cobinamide phosphate + ADP + H+ + Phosphate in the cytosol. Adenosylcobinamide-phosphate synthase (EC 6.3.1.10), encoded by k141_108_30 or k141_160_10.
- 4-Amino-5-hydroxymethyl-2-methylpyrimidine + CTP → 4-Amino-2-methyl-5-phosphomethylpyrimidine + CDP + H+ in the cytosol. Hydroxymethylpyrimidine kinase (CTP), encoded by k141_31_28.
- 4-Amino-5-hydroxymethyl-2-methylpyrimidine + UTP → 4-Amino-2-methyl-5-phosphomethylpyrimidine + H+ + UDP in the cytosol. Hydroxymethylpyrimidine kinase (UTP), encoded by k141_31_28.
- 4-Amino-5-hydroxymethyl-2-methylpyrimidine + GTP → 4-Amino-2-methyl-5-phosphomethylpyrimidine + GDP + H+ in the cytosol. Hydroxymethylpyrimidine kinase (GTP), encoded by k141_31_28.
- FADH2 + H+ + 5,10-Methylenetetrahydrofolate → 5-Methyltetrahydrofolate + FAD in the cytosol. 5,10-methylenetetrahydrofolate reductase (FADH2) (EC 1.7.99.5), encoded by k141_175_36.
- D-4'-Phosphopantothenate + CTP + L-Cysteine → N-((R)-4-Phosphopantothenoyl)-L-cysteine + CDP + H+ + Phosphate in the cytosol. Phosphopantothenate-cysteine ligase (EC 6.3.2.5), encoded by k141_143_105.
- 3 Menaquinone 8 + Protoporphyrinogen IX → 3 Menaquinol 8 + Protoporphyrin in the cytosol. Protoporphyrinogen oxidase (anaerobic, menaquinone), encoded by k141_82_27.

Genes: k141_108_30, k141_160_10, k141_31_28, k141_175_36, k141_143_105, k141_82_27